One subsystem of Odoribacter_splanchnicus_1651_6_DSM_20712 (TobyL98/RP2_gutFBA), a genome-scale metabolic model of Odoribacter splanchnicus: 28 reactions and 16 genes.

reaction | equation | compartment | EC | gene rule | PMID
Cobinamide adenyltransferase | H+ + ATP + Cobinamide <-> Adenosyl cobinamide + triphosphate(5-) | cytosol | 2.5.1.17 | 709991.5.peg.2182 or (709991.5.peg.2618 or 709991.5.peg.2085) | -
Adenosyl cobinamide kinase | ATP + Adenosyl cobinamide -> H+ + Adenosyl cobinamide phosphate + ADP | cytosol | 2.7.1.156 | 709991.5.peg.2634 | -
Adenosyl cobinamide phosphate guanyltransferase | H+ + Adenosyl cobinamide phosphate + GTP -> Diphosphate + Adenosine-GDP-cobinamide | cytosol | 2.7.7.62 | 709991.5.peg.2634 | -
Adenosylcobalamin 5-phosphate synthase | Adenosine-GDP-cobinamide + N1-(alpha-D-ribosyl)-5,6-dimethylbenzimidazole -> H+ + Adenosylcobalamin + GMP | cytosol | 2.7.8.26 | 709991.5.peg.2636 | -
cob(I)alamin adenosyltransferase | H+ + ATP + Cob(I)alamin <-> triphosphate(5-) + Adenosylcobalamin | cytosol | 2.5.1.17 | 709991.5.peg.2182 or (709991.5.peg.2618 or 709991.5.peg.2085) | -
Adenosyl cobinamide kinase (GTP) | GTP + Adenosyl cobinamide -> H+ + Adenosyl cobinamide phosphate + GDP | cytosol | - | 709991.5.peg.2634 | -
cob(I)yrinic acid a,c-diamide adenosyltransferase | H+ + ATP + Cob(I)yrinate a,c diamide -> Adenosyl cobyrinate diamide + triphosphate(5-) | cytosol | 2.5.1.17 | 709991.5.peg.2182 or (709991.5.peg.2618 or 709991.5.peg.2085) | -
adenosylcobyric acid synthase (glutamine-hydrolysing) | 4 H2O + 4 ATP + 4 L-glutamine + Adenosyl cobyrinate diamide -> 4 H+ + 4 L-glutamate(1-) + 4 phosphate + 4 ADP + adenosyl-cobyric acid | cytosol | 6.3.5.10 | 709991.5.peg.2617 | -
adenosylcobinamide-phosphate synthase | ATP + adenosyl-cobyric acid + 1-Aminopropan-2-ol -> H+ + phosphate + ADP + Adenosyl cobinamide | cytosol | 6.3.1.10 | 709991.5.peg.2615 | -
adenosylcobinamide-phosphate synthase | ATP + adenosyl-cobyric acid + D-1-Aminopropan-2-ol O-phosphate -> H+ + phosphate + Adenosyl cobinamide phosphate + ADP | cytosol | 6.3.1.10 | 709991.5.peg.2615 | -
precorrin-3B C17-methyltransferase | S-Adenosyl-L-methionine + Precorrin 3B -> 3 H+ + S-Adenosyl-L-homocysteine + Precorrin 4 | cytosol | 2.1.1.131 | 709991.5.peg.2590 | -
precorrin-4 C11-methyltransferase | S-Adenosyl-L-methionine + Precorrin 4 -> H+ + S-Adenosyl-L-homocysteine + Precorrin 5 | cytosol | 2.1.1.133 | 709991.5.peg.2585 | -
precorrin-2 C20-methyltransferase | S-Adenosyl-L-methionine + dihydrosirohydrochlorin -> H+ + S-Adenosyl-L-homocysteine + Precorrin 3 A | cytosol | 2.1.1.130 | 709991.5.peg.2569 | -
precorrin-6A reductase | H+ + NADPH + Precorrin 6A -> NADP+ + Precorrin 6B | cytosol | 1.3.1.54 | 709991.5.peg.2583 | -
precorrin-6Y C5,15-methyltransferase (decarboxylating) | 2 S-Adenosyl-L-methionine + Precorrin 6B -> 2 H+ + CO2 + 2 S-Adenosyl-L-homocysteine + Precorrin 8 | cytosol | 2.1.1.132 | 709991.5.peg.2588 or 709991.5.peg.2588 | -
precorrin-8X methylmutase | H+ + Precorrin 8 -> Hydrogenobyrinate | cytosol | 5.4.99.61 | 709991.5.peg.2590 | -
Hydrogenobyrinate  <=> Hydrogenobyrinate a,c diamide | H2O + 2 ATP + 2 L-glutamine + Hydrogenobyrinate -> H+ + 2 L-glutamate(1-) + Diphosphate + 2 ADP + Hydrogenobyrinate a,c diamide | cytosol | - | 709991.5.peg.2614 | -
alpha-ribazole 5-phosphate phosphatase | H2O + N1-(5-Phospho-alpha-D-ribosyl)-5,6-dimethylbenzimidazole -> phosphate + N1-(alpha-D-ribosyl)-5,6-dimethylbenzimidazole | cytosol | 3.1.3.73 | 709991.5.peg.2637 | -
sirohydrochlorin cobaltochelatase, irreversible | Co2+ + sirohydrochlorin -> H+ + cobalt-precorrin 2 | cytosol | - | 709991.5.peg.2593 | -
precorrin-2 C20-methyltransferase | S-Adenosyl-L-methionine + cobalt-precorrin 2 -> H+ + S-Adenosyl-L-homocysteine + cobalt-precorrin 3 | cytosol | 2.1.1.151 | 709991.5.peg.2569 | -
precorrin-3B C17-methyltransferase | S-Adenosyl-L-methionine + cobalt-precorrin 3 -> S-Adenosyl-L-homocysteine + cobalt-precorrin 4 | cytosol | 2.1.1.131 | 709991.5.peg.2590 | -
precorrin-4 C11-methyltransferase | S-Adenosyl-L-methionine + cobalt-precorrin 4 -> H+ + S-Adenosyl-L-homocysteine + cobalt-precorrin 5 | cytosol | 2.1.1.133 | 709991.5.peg.2585 | -
precorrin-5 C1-methyltransferase | H2O + S-Adenosyl-L-methionine + cobalt-precorrin 5 -> H+ + S-Adenosyl-L-homocysteine + acetaldehyde + cobalt-precorrin 6 | cytosol | 2.1.1.- | 709991.5.peg.2585 | -
precorrin-6A reductase | H+ + NADPH + cobalt-precorrin 6 -> NADP+ + cobalt-dihydro-precorrin 6 | cytosol | 1.3.1.54 | 709991.5.peg.2583 | -
precorrin-6Y C5,15-methyltransferase (decarboxylating) | 2 S-Adenosyl-L-methionine + cobalt-dihydro-precorrin 6 -> H+ + CO2 + 2 S-Adenosyl-L-homocysteine + cobalt-precorrin 8 | cytosol | 2.1.1.132 | 709991.5.peg.2588 | -
precorrin-8X methylmutase | cobalt-precorrin 8 <-> Cobyrinate | cytosol | 5.4.99.60 | 709991.5.peg.2590 | -
Cob(II)yrinate a,c-diamide synthase (glutamine-hydrolysing) | H2O + 2 ATP + 2 L-glutamine + Cobyrinate -> H+ + 2 L-glutamate(1-) + Diphosphate + 2 ADP + Cob(II)yrinate a,c diamide | cytosol | - | 709991.5.peg.2614 | -
threonine-phosphate decarboxylase | H+ + L-Threonine O-3-phosphate -> CO2 + D-1-Aminopropan-2-ol O-phosphate | cytosol | - | 709991.5.peg.2616 | -

Genes: 709991.5.peg.2634, 709991.5.peg.2615, 709991.5.peg.2617, 709991.5.peg.2636, 709991.5.peg.2182, 709991.5.peg.2618, 709991.5.peg.2085, 709991.5.peg.2569, 709991.5.peg.2590, 709991.5.peg.2585, 709991.5.peg.2588, 709991.5.peg.2583, 709991.5.peg.2614, 709991.5.peg.2637, 709991.5.peg.2593, 709991.5.peg.2616

Subsystem: Vitamin B12 metabolism